Reactions with no subsystem in Lactobacillus helveticus H10 (part 1 of 2)
Subsystem of Lactobacillus helveticus H10 (Tjmoutinho/Lactobacillus), a genome-scale metabolic model of Lactobacillus helveticus H10. It holds 274 reactions and 198 genes.

1. N-Acyl-L-aspartate amidohydrolase (rxn00390_c), EC 3.5.1.15
   H2O + N-Acyl-L-aspartate <=> L-Aspartate + Carboxylic acid  (cytosol)
   Genes: 767462_._3_._peg_._1408

2. aminopeptidase (rxn12637_c), EC 3.4.13.18
   H2O + gly-asp-L <=> Glycine + L-Aspartate  (cytosol)
   Genes: 767462_._3_._peg_._1683 or 767462_._3_._peg_._838

3. Gly-Phe aminopeptidase (rxn12846_c), EC 3.4.11.2
   H2O + Gly-Phe <=> Glycine + L-Phenylalanine  (cytosol)
   Genes: 767462_._3_._peg_._1683 or 767462_._3_._peg_._838

4. aminopeptidase (rxn12641_c), EC 3.4.13.18
   H2O + L-alanylglycine <=> Glycine + L-Alanine  (cytosol)
   Genes: 767462_._3_._peg_._1683 or 767462_._3_._peg_._838

5. Gly-Try aminopeptidase (rxn12847_c), EC 3.4.11.2
   H2O + Gly-Tyr <=> Glycine + L-Tyrosine  (cytosol)
   Genes: 767462_._3_._peg_._1683 or 767462_._3_._peg_._838

6. aminopeptidase (rxn12646_c), EC 3.4.13.18
   H2O + Gly-Gln <=> Glycine + L-Glutamine  (cytosol)
   Genes: 767462_._3_._peg_._1683 or 767462_._3_._peg_._838

7. Gly-Cys aminopeptidase (rxn12844_c), EC 3.4.11.2
   H2O + Gly-Cys <=> Glycine + L-Cysteine  (cytosol)
   Genes: 767462_._3_._peg_._1683 or 767462_._3_._peg_._838

8. methionyl aminopeptidase (rxn12634_c)
   H2O + gly-glu-L <=> L-Glutamate + Glycine  (cytosol)
   Genes: 767462_._3_._peg_._1683 or 767462_._3_._peg_._838

9. 10-Formyltetrahydrofolate:L-glutamate ligase (ADP-forming) (rxn01210_c), EC 6.3.2.12, 6.3.2.17
   ATP + L-Glutamate + 10-Formyltetrahydrofolate => ADP + Phosphate + H+ + 10-Formyl-THF-L-glutamate  (cytosol)
   Genes: 767462_._3_._peg_._1486 and 767462_._3_._peg_._1486

10. methionyl aminopeptidase (rxn12640_c)
   H2O + ala-L-glu-L <=> L-Glutamate + L-Alanine  (cytosol)
   Genes: 767462_._3_._peg_._1683 or 767462_._3_._peg_._838

11. 4-Hydroxy-L-glutamate:2-oxoglutarate aminotransferase (rxn02339_c), EC 2.6.1.23
   2-Oxoglutarate + 4-Hydroxy-L-glutamate <=> L-Glutamate + 4-Hydroxy-2-oxoglutarate  (cytosol)
   Genes: 767462_._3_._peg_._1555

12. ATP:L-glutamate 1-phosphotransferase (rxn00181_c), EC 2.7.2.13
   ATP + L-Glutamate + H+ <=> ADP + L-Glutamyl 1-phosphate  (cytosol)
   Genes: 767462_._3_._peg_._1597

13. GramPositiveBiomass auto biomass (bio1)
   41.2914 ATP + 0.00793966 NAD + 0.00793966 NADP + 0.00793966 CoA + 0.00793966 FAD + 0.00793966 Pyridoxal phosphate + 0.00793966 S-Adenosyl-L-methionine + 0.261005 L-Glutamate + 0.00793966 Heme + 0.00793966 Mn2+ + 0.409331 Glycine + 0.00793966 Zn2+ + 0.267561 L-Alanine + 0.0424026 GTP + 0.323695 L-Lysine + 0.148326 L-Aspartate + 0.00793966 GSH + 0.00793966 Sulfate + 0.193398 L-Arginine + 0.0261242 CTP + 0.261005 L-Glutamine + 0.216753 L-Serine + 0.00793966 TPP + 0.00793966 Cu2+ + 0.113498 L-Methionine + 0.0282247 UTP + 0.00793966 Ca2+ + 0.0544956 L-Tryptophan + 0.176189 L-Phenylalanine + 41.257 H+ + 0.11104 L-Tyrosine + 0.056954 L-Cysteine + 0.00793966 Tetrahydrofolate + 0.00793966 Cl- + 0.34746 L-Leucine + 0.016989 dATP + 0.00793966 Putrescine + 0.0819482 L-Histidine + 0.161028 L-Proline + 0.148326 L-Asparagine + 0.00793966 Co2+ + 0.307716 L-Valine + 0.186842 L-Threonine + 0.00793966 Calomide + 0.00793966 10-Formyltetrahydrofolate + 0.00793966 K+ + 0.00793966 Riboflavin + 0.00988807 dGTP + 0.00793966 Mg + 0.00793966 Spermidine + 0.270429 L-Isoleucine + 0.00793966 5-Methyltetrahydrofolate + 0.00988807 dCTP + 0.016989 TTP + 0.00793966 Siroheme + 0.00180606 Bactoprenyl diphosphate + 0.00793966 Fe2+ + 0.00793966 fe3 + 0.00180606 tcam + 0.00793966 ACP + 0.00793966 2-Demethylmenaquinone 8 + 0.00793966 Menaquinone 8 + 0.00858713 phosphatidylethanolamine dioctadecanoyl + 0.00858713 Phosphatidylglycerol dioctadecanoyl + 0.00793966 Ubiquinone-8 + 0.00180606 Peptidoglycan polymer (n subunits) + 0.00180606 glycerol teichoic acid (n=45), linked, unsubstituted + 0.00180606 glycerol teichoic acid (n=45), linked, D-ala substituted + 0.00180606 glycerol teichoic acid (n=45), linked, glucose substituted + 0.00858713 Diisoheptadecanoylphosphatidylethanolamine + 0.00858713 Dianteisoheptadecanoylphosphatidylethanolamine + 0.00858713 Diisoheptadecanoylphosphatidylglycerol + 0.00858713 Dianteisoheptadecanoylphosphatidylglycerol + 0.00180606 Stearoyllipoteichoic acid (n=24), linked, unsubstituted + 0.00180606 Isoheptadecanoyllipoteichoic acid (n=24), linked, unsubstituted + 0.00180606 Anteisoheptadecanoyllipoteichoic acid (n=24), linked, unsubstituted + 0.00180606 Stearoyllipoteichoic acid (n=24), linked, glucose substituted + 0.00180606 Isoheptadecanoyllipoteichoic acid (n=24), linked, glucose substituted + 0.00180606 Anteisoheptadecanoyllipoteichoic acid (n=24), linked, glucose substituted + 0.00180606 Stearoyllipoteichoic acid (n=24), linked, N-acetyl-D-glucosamine + 0.00180606 Isoheptadecanoyllipoteichoic acid (n=24), linked, N-acetyl-D-glucosamine + 0.00180606 Anteisoheptadecanoyllipoteichoic acid (n=24), linked, N-acetyl-D-glucosamine + 0.00180606 Stearoyllipoteichoic acid (n=24), linked, D-alanine substituted + 0.00180606 Isoheptadecanoyllipoteichoic acid (n=24), linked, D-alanine substituted + 0.00180606 Anteisoheptadecanoyllipoteichoic acid (n=24), linked, D-alanine substituted + 0.00858713 Stearoylcardiolipin (B. subtilis) + 0.00858713 Isoheptadecanoylcardiolipin (B. subtilis) + 0.00858713 Anteisoheptadecanoylcardiolipin (B. subtilis) + Protein biosynthesis + DNA replication + RNA transcription => 45.354 H2O + 41.257 ADP + 41.2491 Phosphate + 0.1849 PPi + 0.00793966 Dimethylbenzimidazole + 0.00793966 Cobinamide + Biomass + 0.00793966 apo-ACP + 0.00722423 Peptidoglycan polymer (n-1 subunits)  (cytosol)

14. Peptidoglycan subunit synthesis (rxn10199_c)
   Undecaprenyl-diphospho-N-acetylmuramoyl--N-acetylglucosamine-L-ala-D-glu-meso-2-6-diaminopimeloyl-D-ala-D-ala + Peptidoglycan polymer (n-1 subunits) <=> Bactoprenyl diphosphate + Peptidoglycan polymer (n subunits)  (cytosol)
   Genes: 767462_._3_._peg_._560 or 767462_._3_._peg_._995

15. Teichoic acid (D-alanine substituted) export (rxn10196_c), EC 3.6.3.40
   Prenol-45n teichoic acid-alanine substituted + Peptidoglycan polymer (n-1 subunits) => H+ + Undecaprenylphosphate + glycerol teichoic acid (n=45), linked, D-ala substituted  (cytosol)

16. Teichoic acid (glucose substituted) export (rxn10195_c), EC 3.6.3.40
   Prenol-45n teichoic acid-glucose substituted + Peptidoglycan polymer (n-1 subunits) => H+ + Undecaprenylphosphate + glycerol teichoic acid (n=45), linked, glucose substituted  (cytosol)

17. Teichoic acid (unsubstituted) export (rxn10194_c), EC 3.6.3.40
   Prenol-45n teichoic acid + Peptidoglycan polymer (n-1 subunits) => H+ + Undecaprenylphosphate + glycerol teichoic acid (n=45), linked, unsubstituted  (cytosol)

18. methionyl aminopeptidase (rxn12644_c)
   H2O + ala-L-Thr-L <=> L-Alanine + L-Threonine  (cytosol)
   Genes: 767462_._3_._peg_._1683 or 767462_._3_._peg_._838

19. aminopeptidase (rxn12639_c), EC 3.4.13.18
   H2O + Ala-Gln <=> L-Alanine + L-Glutamine  (cytosol)
   Genes: 767462_._3_._peg_._1683 or 767462_._3_._peg_._838

20. aminopeptidase (rxn12633_c), EC 3.4.13.18
   H2O + ala-L-asp-L <=> L-Alanine + L-Aspartate  (cytosol)
   Genes: 767462_._3_._peg_._1683 or 767462_._3_._peg_._838

21. aminopeptidase (rxn12642_c), EC 3.4.13.18
   H2O + Ala-His <=> L-Alanine + L-Histidine  (cytosol)
   Genes: 767462_._3_._peg_._1683 or 767462_._3_._peg_._838

22. methionyl aminopeptidase (rxn12636_c)
   H2O + H+ + met-L-ala-L <=> L-Alanine + L-Methionine  (cytosol)
   Genes: 767462_._3_._peg_._1683 or 767462_._3_._peg_._838

23. aminopeptidase (rxn12635_c), EC 3.4.13.18
   H2O + Gly-Met <=> Glycine + L-Methionine  (cytosol)
   Genes: 767462_._3_._peg_._1683 or 767462_._3_._peg_._838

24. Gly-Leu aminopeptidase (rxn12845_c), EC 3.4.11.2
   H2O + Gly-Leu <=> Glycine + L-Leucine  (cytosol)
   Genes: 767462_._3_._peg_._1683 or 767462_._3_._peg_._838

25. Glycodeoxycholate amidohydrolase (rxn03094_c), EC 3.5.1.24
   H2O + Glycodeoxycholate <=> Glycine + Deoxycholate  (cytosol)
   Genes: 767462_._3_._peg_._1787

26. methionyl aminopeptidase (rxn12645_c)
   H2O + gly-asn-L <=> Glycine + L-Asparagine  (cytosol)
   Genes: 767462_._3_._peg_._1683 or 767462_._3_._peg_._838

27. Taurodeoxycholate amidohydrolase (rxn03095_c), EC 3.5.1.24
   H2O + Taurodeoxycholate <=> Taurine + Deoxycholate  (cytosol)
   Genes: 767462_._3_._peg_._1787

28. thiazole phosphate synthesis (rxn09310_c)
   ATP + L-Tyrosine + L-Cysteine + 1-deoxy-D-xylulose5-phosphate => H2O + CO2 + PPi + AMP + L-Alanine + 2 H+ + 4-Methyl-5--2-phosphoethyl-thiazole + 4-Hydroxy-benzylalcohol  (cytosol)
   Genes: 767462_._3_._peg_._1459 or 767462_._3_._peg_._39 or 767462_._3_._peg_._40

29. O-Acylcarnitine acylhydrolase (rxn06062_c), EC 3.1.1.28
   H2O + O-Acylcarnitine <=> Carboxylic acid + H+ + Carnitine  (cytosol)
   Genes: 767462_._3_._peg_._1641

30. rxn07056 (rxn07056_c), EC 3.5.1.1, 3.5.1.12, 3.5.1.19
   H2O + Amide <=> NH3 + Carboxylic acid  (cytosol)
   Genes: 767462_._3_._peg_._1153 or 767462_._3_._peg_._1386 or 767462_._3_._peg_._1387

31. isohexadecanoyl-lipoteichoic acid synthesis (n=24), linked, unsubstituted (rxn10297_c), EC 2.7.8.12
   24 CDPglycerol + Diglucosyl-1,2 diisohexadecanoylglycerol <=> 24 CMP + 24 H+ + Isohexadecanoyllipoteichoic acid (n=24), linked, unsubstituted  (cytosol)
   Genes: 767462_._3_._peg_._1791

32. isohexadecanoyl-lipoteichoic acid synthesis (n=24), unlinked, D-alanine substituted (rxn10324_c)
   24 ATP + 24 D-Alanine + Isohexadecanoyllipoteichoic acid (n=24), linked, unsubstituted => 24 PPi + 24 AMP + 48 H+ + Isohexadecanoyllipoteichoic acid (n=24), linked, D-alanine substituted  (cytosol)
   Genes: 767462_._3_._peg_._2242

33. isohexadecanoyl-lipoteichoic acid synthesis (n=24), linked, glucose substituted (rxn10306_c), EC 2.4.1.52
   24 UDP-glucose + Isohexadecanoyllipoteichoic acid (n=24), linked, unsubstituted <=> 24 UDP + Isohexadecanoyllipoteichoic acid (n=24), linked, glucose substituted  (cytosol)
   Genes: 767462_._3_._peg_._1796

34. [Acyl-carrier-protein] acetyltransferase (rxn05457_c)
   CoA + Myristoyl-ACP <=> Myristoyl-CoA + ACP  (cytosol)
   Genes: 767462_._3_._peg_._2157

35. stearyl-ACP:[acyl-carrier-protein] transferase (rxn05459_c), EC 2.3.1.3
   CoA + H+ + Octodecanoyl-ACP <=> strcoa + ACP  (cytosol)
   Genes: 767462_._3_._peg_._2157

36. 13-methyl-tetra-decanoyl-ACP:[acyl-carrier-protein] transferase (rxn05453_c), EC 2.3.1.0
   CoA + 2 H+ + 13-methyl-tetra-decanoyl-ACP <=> fa3coa + ACP  (cytosol)
   Genes: 767462_._3_._peg_._2157

37. 2-methylbutanoyl-CoA:[acyl-carrier-protein] transferase (rxn05358_c), EC 2.3.1.0
   2-Methylbutyryl-CoA + ACP <=> CoA + H+ + 2-methylbutyryl-ACP  (cytosol)
   Genes: 767462_._3_._peg_._2157

38. 4-methyl-3-oxo-hexanoyl-ACP:malonyl-[acyl-carrier-protein] C-acyltransferase (decarboxylating) (rxn05359_c), EC 2.3.1.0
   Malonyl-acyl-carrierprotein- + 2-methylbutyryl-ACP => CO2 + ACP + 4-methyl-3-oxo-hexanoyl-ACP  (cytosol)
   Genes: 767462_._3_._peg_._2155 and 767462_._3_._peg_._2159

39. 2-methylpropionyl-CoA:[acyl-carrier-protein] transferase (rxn05408_c), EC 2.3.1.0
   Isobutyryl-CoA + ACP <=> CoA + H+ + isobutyryl-ACP  (cytosol)
   Genes: 767462_._3_._peg_._2157

40. 2-methylpropionyl-ACP:malonyl-[acyl-carrier-protein] C-acyltransferase (decarboxylating) (rxn05409_c), EC 2.3.1.0
   Malonyl-acyl-carrierprotein- + isobutyryl-ACP => CO2 + ACP + 4-methyl-3-oxo-pentanoyl-ACP  (cytosol)
   Genes: 767462_._3_._peg_._2155 and 767462_._3_._peg_._2159

41. 14-methyl-hexa-decanoyl-ACP:[acyl-carrier-protein] transferase (rxn05452_c), EC 2.3.1.0
   CoA + 2 H+ + 14-methyl-hexa-decanoyl-ACP <=> fa12coa + ACP  (cytosol)
   Genes: 767462_._3_._peg_._2157

42. anteisoheptadecanoyl-glycerol-3-phosphate O-acyltransferase (rxn10206_c), EC 2.3.1.15
   Glycerol-3-phosphate + fa12coa => CoA + 1-anteisoheptadecanoyl-sn-glycerol 3-phosphate  (cytosol)

43. anteisoheptadecanoyl-1-acylglycerol-3-phosphate O-acyltransferase (rxn10215_c), EC 2.3.1.51
   fa12coa + 1-anteisoheptadecanoyl-sn-glycerol 3-phosphate => CoA + H+ + 1,2-dianteisoheptadecanoyl-sn-glycerol 3-phosphate  (cytosol)

44. anteisoheptadecanoyl-phosphatidate cytidylyltransferase (rxn10221_c), EC 2.7.7.41
   CTP + 1,2-dianteisoheptadecanoyl-sn-glycerol 3-phosphate <=> PPi + H+ + CDP-1,2-dianteisoheptadecanoylglycerol  (cytosol)
   Genes: 767462_._3_._peg_._902

45. anteisoheptadecanoyl-CDPdiacylglycerol:sn-glycerol-3-phosphate 3-phosphatidyltransferase (rxn10260_c), EC 2.7.8.5
   Glycerol-3-phosphate + CDP-1,2-dianteisoheptadecanoylglycerol <=> CMP + Dianteisoheptadecanoylphosphatidylglycerophosphate  (cytosol)
   Genes: 767462_._3_._peg_._1630

46. anteisoheptadecanoyl-Phosphatidylglycerophosphate phosphohydrolase (rxn10266_c), EC 3.1.3.27
   H2O + Dianteisoheptadecanoylphosphatidylglycerophosphate => Phosphate + H+ + Dianteisoheptadecanoylphosphatidylglycerol  (cytosol)

47. anteisoheptadecanoyl-cardiolipin synthase (rxn10338_c)
   2 Dianteisoheptadecanoylphosphatidylglycerol => Glycerol + Anteisoheptadecanoylcardiolipin (B. subtilis)  (cytosol)

48. Glycerophosphodiester phosphodiesterase (Glycerophosphoglycerol) (rxn08669_c), EC 3.1.4.46
   H2O + Glycerophosphoglycerol <=> H+ + Glycerol-3-phosphate + Glycerol  (cytosol)
   Genes: 767462_._3_._peg_._139 or 767462_._3_._peg_._1807 or 767462_._3_._peg_._456

49. isopentadecanoyl-CDPdiacylglycerol:sn-glycerol-3-phosphate 3-phosphatidyltransferase (rxn10262_c), EC 2.7.8.5
   Glycerol-3-phosphate + CDP-1,2-diisopentadecanoylglycerol <=> CMP + Diisopentadecanoylphosphatidylglycerophosphate  (cytosol)
   Genes: 767462_._3_._peg_._1630

50. anteisopentadecanoyl-CDPdiacylglycerol:sn-glycerol-3-phosphate 3-phosphatidyltransferase (rxn10263_c), EC 2.7.8.5
   Glycerol-3-phosphate + CDP-1,2-dianteisopentadecanoylglycerol <=> CMP + Dianteisopentadecanoylphosphatidylglycerophosphate  (cytosol)
   Genes: 767462_._3_._peg_._1630

51. Phosphatidylglycerol synthase (n-C16:0) (rxn09111_c), EC 2.7.8.5
   Glycerol-3-phosphate + CDP-1,2-dihexadecanoylglycerol <=> CMP + Phosphatidylglycerophosphate dihexadecanoyl  (cytosol)
   Genes: 767462_._3_._peg_._1630

52. Phosphatidylglycerol synthase (n-C18:1) (rxn09114_c), EC 2.7.8.5
   Glycerol-3-phosphate + CDP-1,2-dioctadec-11-enoylglycerol <=> CMP + Phosphatidylglycerophosphate dioctadec-11-enoyl  (cytosol)
   Genes: 767462_._3_._peg_._1630

53. isohexadecanoyl-CDPdiacylglycerol:sn-glycerol-3-phosphate 3-phosphatidyltransferase (rxn10264_c), EC 2.7.8.5
   Glycerol-3-phosphate + CDP-1,2-diisohexadecanoylglycerol <=> CMP + Diisohexadecanoylphosphatidylglycerophosphate  (cytosol)
   Genes: 767462_._3_._peg_._1630

54. Phosphatidylglycerol synthase (n-C18:0) (rxn09113_c), EC 2.7.8.5
   Glycerol-3-phosphate + CDP-1,2-dioctadecanoylglycerol <=> CMP + Phosphatidylglycerophosphate dioctadecanoyl  (cytosol)
   Genes: 767462_._3_._peg_._1630

55. Phosphatidylglycerol synthase (n-C14:1) (rxn09110_c), EC 2.7.8.5
   Glycerol-3-phosphate + CDP-1,2-ditetradec-7-enoylglycerol <=> CMP + Phosphatidylglycerophosphate ditetradec-7-enoyl  (cytosol)
   Genes: 767462_._3_._peg_._1630

56. Phosphatidylglycerol synthase (n-C14:0) (rxn09109_c), EC 2.7.8.5
   Glycerol-3-phosphate + CDP-1,2-ditetradecanoylglycerol <=> CMP + Phosphatidylglycerophosphate ditetradecanoyl  (cytosol)
   Genes: 767462_._3_._peg_._1630

57. isoheptadecanoyl-CDPdiacylglycerol:sn-glycerol-3-phosphate 3-phosphatidyltransferase (rxn10259_c), EC 2.7.8.5
   Glycerol-3-phosphate + CDP-1,2-diisoheptadecanoylglycerol <=> CMP + Diisoheptadecanoylphosphatidylglycerophosphate  (cytosol)
   Genes: 767462_._3_._peg_._1630

58. isoheptadecanoyl-Phosphatidylglycerophosphate phosphohydrolase (rxn10265_c), EC 3.1.3.27
   H2O + Diisoheptadecanoylphosphatidylglycerophosphate => Phosphate + H+ + Diisoheptadecanoylphosphatidylglycerol  (cytosol)

59. isoheptadecanoyl-cardiolipin synthase (rxn10337_c)
   2 Diisoheptadecanoylphosphatidylglycerol => Glycerol + Isoheptadecanoylcardiolipin (B. subtilis)  (cytosol)

60. isotetradecanoyl-CDPdiacylglycerol:sn-glycerol-3-phosphate 3-phosphatidyltransferase (rxn10261_c), EC 2.7.8.5
   Glycerol-3-phosphate + CDP-1,2-diisotetradecanoylglycerol <=> CMP + Diisotetradecanoylphosphatidylglycerophosphate  (cytosol)
   Genes: 767462_._3_._peg_._1630

61. Phosphatidylglycerol synthase (n-C12:0) (rxn09108_c), EC 2.7.8.5
   Glycerol-3-phosphate + CDP-1,2-didodecanoylglycerol <=> CMP + Phosphatidylglycerophosphate didodecanoyl  (cytosol)
   Genes: 767462_._3_._peg_._1630

62. Phosphatidylglycerol synthase (n-C16:1) (rxn09112_c), EC 2.7.8.5
   Glycerol-3-phosphate + CDP-1,2-dihexadec-9-enoylglycerol <=> CMP + Phosphatidylglycerophosphate dihexadec-9-enoyl  (cytosol)
   Genes: 767462_._3_._peg_._1630

63. Lysophospholipase L2 (2-acylglycerophosphotidate, n-C18:0) (rxn08822_c), EC 3.1.1.5
   2 H+ + Glycerol-3-phosphate + ocdca => H2O + 2-octadecanoyl-sn-glycerol 3-phosphate  (cytosol)

64. Phospholipase A1 (phosphatidate, n-C18:0) (periplasm) (rxn09128_c), EC 3.1.1.32
   H+ + ocdca + 2-octadecanoyl-sn-glycerol 3-phosphate => H2O + 1,2-dioctadecanoyl-sn-glycerol 3-phosphate  (cytosol)

65. CDP-diacylglycerol synthetase (n-C18:0) (rxn08311_c), EC 2.7.7.41
   CTP + 1,2-dioctadecanoyl-sn-glycerol 3-phosphate <=> PPi + H+ + CDP-1,2-dioctadecanoylglycerol  (cytosol)
   Genes: 767462_._3_._peg_._902

66. diacylglycerol kinase (n-C18:0) (rxn08299_c), EC 2.7.1.107
   ADP + 1,2-dioctadecanoyl-sn-glycerol 3-phosphate => ATP + 1,2-Diacyl-sn-glycerol dioctadecanoyl  (cytosol)

67. stearoyl-UDP-glucosyltransferase (monoglucosyl) (rxn10282_c)
   UDP-glucose + 1,2-Diacyl-sn-glycerol dioctadecanoyl => UDP + Monoglucosyl-1,2 distearoylglycerol  (cytosol)

68. stearoyl-UDP-glucosyltransferase (diglucosyl) (rxn10273_c)
   UDP-glucose + Monoglucosyl-1,2 distearoylglycerol => UDP + Diglucosyl-1,2 distearoylglycerol  (cytosol)

69. stearoyl-lipoteichoic acid synthesis (n=24), linked, unsubstituted (rxn10291_c), EC 2.7.8.12
   24 CDPglycerol + Diglucosyl-1,2 distearoylglycerol <=> 24 CMP + 24 H+ + Stearoyllipoteichoic acid (n=24), linked, unsubstituted  (cytosol)
   Genes: 767462_._3_._peg_._1791

70. stearoyl-lipoteichoic acid synthesis (n=24), linked, glucose substituted (rxn10300_c), EC 2.4.1.52
   24 UDP-glucose + Stearoyllipoteichoic acid (n=24), linked, unsubstituted <=> 24 UDP + Stearoyllipoteichoic acid (n=24), linked, glucose substituted  (cytosol)
   Genes: 767462_._3_._peg_._1796

71. stearoyl-lipoteichoic acid synthesis (n=24), unlinked, D-alanine substituted (rxn10318_c)
   24 ATP + 24 D-Alanine + Stearoyllipoteichoic acid (n=24), linked, unsubstituted => 24 PPi + 24 AMP + 48 H+ + Stearoyllipoteichoic acid (n=24), linked, D-alanine substituted  (cytosol)
   Genes: 767462_._3_._peg_._2242

72. stearoyl-lipoteichoic acid synthesis (n=24), linked, N-acetylglucosamine substituted (rxn10309_c), EC 2.7.8.-
   24 UDP-N-acetylglucosamine + Stearoyllipoteichoic acid (n=24), linked, unsubstituted => 24 UDP + Stearoyllipoteichoic acid (n=24), linked, N-acetyl-D-glucosamine  (cytosol)

73. isoheptadecanoyl-glycerol-3-phosphate O-acyltransferase (rxn10205_c), EC 2.3.1.15
   Glycerol-3-phosphate + fa11coa => CoA + 1-isoheptadecanoyl-sn-glycerol 3-phosphate  (cytosol)

74. isoheptadecanoyl-1-acylglycerol-3-phosphate O-acyltransferase (rxn10214_c), EC 2.3.1.51
   fa11coa + 1-isoheptadecanoyl-sn-glycerol 3-phosphate => CoA + H+ + 1,2-diisoheptadecanoyl-sn-glycerol 3-phosphate  (cytosol)

75. isoheptadecanoyl-phosphatidate cytidylyltransferase (rxn10220_c), EC 2.7.7.41
   CTP + 1,2-diisoheptadecanoyl-sn-glycerol 3-phosphate <=> PPi + H+ + CDP-1,2-diisoheptadecanoylglycerol  (cytosol)
   Genes: 767462_._3_._peg_._902

76. isoheptadecanoyl-CDPdiacylglycerol-serine O-phosphatidyltransferase (rxn10226_c), EC 2.7.8.8
   L-Serine + CDP-1,2-diisoheptadecanoylglycerol => CMP + 2 H+ + Diisoheptadecanoylphosphatidylserine  (cytosol)

77. isoheptadecanoyl-phosphatidylserine decarboxylase (rxn10232_c), EC 4.1.1.65
   2 H+ + Diisoheptadecanoylphosphatidylserine => CO2 + Diisoheptadecanoylphosphatidylethanolamine  (cytosol)

78. isoheptadecanoyl-Diacylglycerol kinase (rxn10253_c), EC 2.7.1.107
   ADP + 1,2-diisoheptadecanoyl-sn-glycerol 3-phosphate => ATP + 1,2-Diisoheptadecanoyl-sn-glycerol  (cytosol)

79. isoheptadecanoyl-UDP-glucosyltransferase (monoglucosyl) (rxn10283_c)
   UDP-glucose + 1,2-Diisoheptadecanoyl-sn-glycerol => UDP + Monoglucosyl-1,2 diisoheptadecanoylglycerol  (cytosol)

80. isoheptadecanoyl-UDP-glucosyltransferase (diglucosyl) (rxn10274_c)
   UDP-glucose + Monoglucosyl-1,2 diisoheptadecanoylglycerol => UDP + Diglucosyl-1,2 diisoheptadecanoylglycerol  (cytosol)

81. isoheptadecanoyl-lipoteichoic acid synthesis (n=24), linked, unsubstituted (rxn10292_c), EC 2.7.8.12
   24 CDPglycerol + Diglucosyl-1,2 diisoheptadecanoylglycerol <=> 24 CMP + 24 H+ + Isoheptadecanoyllipoteichoic acid (n=24), linked, unsubstituted  (cytosol)
   Genes: 767462_._3_._peg_._1791

82. isoheptadecanoyl-lipoteichoic acid synthesis (n=24), linked, glucose substituted (rxn10301_c), EC 2.4.1.52
   24 UDP-glucose + Isoheptadecanoyllipoteichoic acid (n=24), linked, unsubstituted <=> 24 UDP + Isoheptadecanoyllipoteichoic acid (n=24), linked, glucose substituted  (cytosol)
   Genes: 767462_._3_._peg_._1796

83. isoheptadecanoyl-lipoteichoic acid synthesis (n=24), unlinked, D-alanine substituted (rxn10319_c)
   24 ATP + 24 D-Alanine + Isoheptadecanoyllipoteichoic acid (n=24), linked, unsubstituted => 24 PPi + 24 AMP + 48 H+ + Isoheptadecanoyllipoteichoic acid (n=24), linked, D-alanine substituted  (cytosol)
   Genes: 767462_._3_._peg_._2242

84. isoheptadecanoyl-lipoteichoic acid synthesis (n=24), linked, N-acetylglucosamine substituted (rxn10310_c), EC 2.7.8.-
   24 UDP-N-acetylglucosamine + Isoheptadecanoyllipoteichoic acid (n=24), linked, unsubstituted => 24 UDP + Isoheptadecanoyllipoteichoic acid (n=24), linked, N-acetyl-D-glucosamine  (cytosol)

85. anteisoheptadecanoyl-CDPdiacylglycerol-serine O-phosphatidyltransferase (rxn10227_c), EC 2.7.8.8
   L-Serine + CDP-1,2-dianteisoheptadecanoylglycerol => CMP + 2 H+ + Dianteisoheptadecanoylphosphatidylserine  (cytosol)

86. anteisoheptadecanoyl-phosphatidylserine decarboxylase (rxn10233_c), EC 4.1.1.65
   2 H+ + Dianteisoheptadecanoylphosphatidylserine => CO2 + Dianteisoheptadecanoylphosphatidylethanolamine  (cytosol)

87. anteisoheptadecanoyl-Diacylglycerol kinase (rxn10254_c), EC 2.7.1.107
   ADP + 1,2-dianteisoheptadecanoyl-sn-glycerol 3-phosphate => ATP + 1,2-Dianteisoheptadecanoyl-sn-glycerol  (cytosol)

88. anteisoheptadecanoyl-UDP-glucosyltransferase (monoglucosyl) (rxn10284_c)
   UDP-glucose + 1,2-Dianteisoheptadecanoyl-sn-glycerol => UDP + Monoglucosyl-1,2 dianteisoheptadecanoylglycerol  (cytosol)

89. anteisoheptadecanoyl-UDP-glucosyltransferase (diglucosyl) (rxn10275_c)
   UDP-glucose + Monoglucosyl-1,2 dianteisoheptadecanoylglycerol => UDP + Diglucosyl-1,2 dianteisoheptadecanoylglycerol  (cytosol)

90. anteisoheptadecanoyl-lipoteichoic acid synthesis (n=24), linked, unsubstituted (rxn10293_c), EC 2.7.8.12
   24 CDPglycerol + Diglucosyl-1,2 dianteisoheptadecanoylglycerol <=> 24 CMP + 24 H+ + Anteisoheptadecanoyllipoteichoic acid (n=24), linked, unsubstituted  (cytosol)
   Genes: 767462_._3_._peg_._1791

91. anteisoheptadecanoyl-lipoteichoic acid synthesis (n=24), linked, glucose substituted (rxn10302_c), EC 2.4.1.52
   24 UDP-glucose + Anteisoheptadecanoyllipoteichoic acid (n=24), linked, unsubstituted <=> 24 UDP + Anteisoheptadecanoyllipoteichoic acid (n=24), linked, glucose substituted  (cytosol)
   Genes: 767462_._3_._peg_._1796

92. anteisoheptadecanoyl-lipoteichoic acid synthesis (n=24), unlinked, D-alanine substituted (rxn10320_c)
   24 ATP + 24 D-Alanine + Anteisoheptadecanoyllipoteichoic acid (n=24), linked, unsubstituted => 24 PPi + 24 AMP + 48 H+ + Anteisoheptadecanoyllipoteichoic acid (n=24), linked, D-alanine substituted  (cytosol)
   Genes: 767462_._3_._peg_._2242

93. anteisoheptadecanoyl-lipoteichoic acid synthesis (n=24), linked, N-acetylglucosamine substituted (rxn10311_c), EC 2.7.8.-
   24 UDP-N-acetylglucosamine + Anteisoheptadecanoyllipoteichoic acid (n=24), linked, unsubstituted => 24 UDP + Anteisoheptadecanoyllipoteichoic acid (n=24), linked, N-acetyl-D-glucosamine  (cytosol)

94. 12-methyl-tetra-decanoyl-ACP:[acyl-carrier-protein] transferase (rxn05451_c), EC 2.3.1.0
   CoA + 2 H+ + 12-methyl-tetra-decanoyl-ACP <=> fa4coa + ACP  (cytosol)
   Genes: 767462_._3_._peg_._2157

95. 12-methyl-tridecanoyl-ACP:[acyl-carrier-protein] transferase (rxn05455_c), EC 2.3.1.0
   CoA + 2 H+ + 12-methyl-tridecanoyl-ACP <=> fa1coa + ACP  (cytosol)
   Genes: 767462_._3_._peg_._2157

96. 15-methyl-hexa-decanoyl-ACP:[acyl-carrier-protein] transferase (rxn05454_c), EC 2.3.1.0
   CoA + 2 H+ + 15-methyl-hexa-decanoyl-ACP <=> fa11coa + ACP  (cytosol)
   Genes: 767462_._3_._peg_._2157

97. 14-methyl-pentadecanoyl-ACP:[acyl-carrier-protein] transferase (rxn05456_c), EC 2.3.1.0
   CoA + 2 H+ + 14-methyl-pentadecanoyl-ACP <=> fa6coa + ACP  (cytosol)
   Genes: 767462_._3_._peg_._2157

98. 3-methylbutanoyl-CoA:[acyl-carrier-protein] transferase (rxn05383_c), EC 2.3.1.0
   Isovaleryl-CoA + ACP <=> CoA + H+ + isovaleryl-ACP  (cytosol)
   Genes: 767462_._3_._peg_._2157

99. 3-methylbutanoyl-ACP:malonyl-[acyl-carrier-protein] C-acyltransferase (decarboxylating) (rxn05384_c), EC 2.3.1.0
   Malonyl-acyl-carrierprotein- + isovaleryl-ACP => CO2 + ACP + 5-methyl-3-oxo-hexanoyl-ACP  (cytosol)
   Genes: 767462_._3_._peg_._2155 and 767462_._3_._peg_._2159

100. 5-methyl-3-oxo-hexanoyl-ACP:NADP+ oxidoreductase (rxn05385_c), EC 1.1.1.0
   NADPH + H+ + 5-methyl-3-oxo-hexanoyl-ACP => NADP + 5-methyl-3-hydroxy-hexanoyl-ACP  (cytosol)

101. 5-methyl-3-hydroxy-hexanoyl-ACP hydro-lyase (rxn05386_c), EC 4.2.1.0
   5-methyl-3-hydroxy-hexanoyl-ACP => H2O + 5-methyl-trans-hex-2-enoyl-ACP  (cytosol)

102. 5-methyl-trans-hex-2-enoyl-ACP:NAD+ oxidoreductase (A-specific) (rxn05439_c), EC 1.3.1.0
   NADH + H+ + 5-methyl-trans-hex-2-enoyl-ACP => NAD + 5-methyl-hexanoyl-ACP  (cytosol)
   Genes: 767462_._3_._peg_._2149

103. 5-methyl-hexanoyl-ACP:malonyl-[acyl-carrier-protein] C-acyltransferase (decarboxylating) (rxn05388_c), EC 2.3.1.0
   Malonyl-acyl-carrierprotein- + 5-methyl-hexanoyl-ACP => CO2 + ACP + 7-methyl-3-oxo-octanoyl-ACP  (cytosol)
   Genes: 767462_._3_._peg_._2155 and 767462_._3_._peg_._2159

104. 7-methyl-3-oxo-octanoyl-ACP:NADP+ oxidoreductase (rxn05389_c), EC 1.1.1.0
   NADPH + H+ + 7-methyl-3-oxo-octanoyl-ACP => NADP + 7-methyl-3-hydroxy-octanoyl-ACP  (cytosol)

105. 7-methyl-3-hydroxy-octanoyl-ACP hydro-lyase (rxn05390_c), EC 4.2.1.0
   7-methyl-3-hydroxy-octanoyl-ACP => H2O + 7-methyl-trans-oct-2-enoyl-ACP  (cytosol)

106. 7-methyl-trans-oct-2-enoyl-ACP:NAD+ oxidoreductase (A-specific) (rxn05440_c), EC 1.3.1.0
   NADH + H+ + 7-methyl-trans-oct-2-enoyl-ACP => NAD + 7-methyl-octanoyl-ACP  (cytosol)
   Genes: 767462_._3_._peg_._2149

107. 7-methyl-octanoyl-ACP:malonyl-[acyl-carrier-protein] C-acyltransferase (decarboxylating) (rxn05392_c), EC 2.3.1.0
   Malonyl-acyl-carrierprotein- + 7-methyl-octanoyl-ACP => CO2 + ACP + 9-methyl-3-oxo-decanoyl-ACP  (cytosol)
   Genes: 767462_._3_._peg_._2155 and 767462_._3_._peg_._2159

108. 9-methyl-3-oxo-decanoyl-ACP:NADP+ oxidoreductase (rxn05393_c), EC 1.1.1.0
   NADPH + H+ + 9-methyl-3-oxo-decanoyl-ACP => NADP + 9-methyl-3-hydroxy-decanoyl-ACP  (cytosol)

109. 9-methyl-3-hydroxy-decanoyl-ACP hydro-lyase (rxn05394_c), EC 4.2.1.0
   9-methyl-3-hydroxy-decanoyl-ACP => H2O + 9-methyl-trans-dec-2-enoyl-ACP  (cytosol)

110. 9-methyl-trans-dec-2-enoyl-ACP:NAD+ oxidoreductase (A-specific) (rxn05441_c), EC 1.3.1.0
   NADH + H+ + 9-methyl-trans-dec-2-enoyl-ACP => NAD + 9-methyl-decanoyl-ACP  (cytosol)
   Genes: 767462_._3_._peg_._2149

111. 9-methyl-decanoyl-ACP:malonyl-[acyl-carrier-protein] C-acyltransferase (decarboxylating) (rxn05396_c), EC 2.3.1.0
   Malonyl-acyl-carrierprotein- + 9-methyl-decanoyl-ACP => CO2 + ACP + 11-methyl-3-oxo-dodecanoyl-ACP  (cytosol)
   Genes: 767462_._3_._peg_._2155 and 767462_._3_._peg_._2159

112. 11-methyl-3-oxo-dodecanoyl-ACP:NADP+ oxidoreductase (rxn05397_c), EC 1.1.1.0
   NADPH + H+ + 11-methyl-3-oxo-dodecanoyl-ACP => NADP + 11-methyl-3-hydroxy-dodecanoyl-ACP  (cytosol)

113. 11-methyl-3-hydroxy-dodecanoyl-ACP hydro-lyase (rxn05398_c), EC 4.2.1.0
   11-methyl-3-hydroxy-dodecanoyl-ACP => H2O + 11-methyl-trans-dodec-2-enoyl-ACP  (cytosol)

114. 11-methyl-trans-dodec-2-enoyl-ACP:NAD+ oxidoreductase (A-specific) (rxn05442_c), EC 1.3.1.0
   NADH + H+ + 11-methyl-trans-dodec-2-enoyl-ACP => NAD + 11-methyl-dodecanoyl-ACP  (cytosol)
   Genes: 767462_._3_._peg_._2149

115. 11-methyl-dodecanoyl-ACP:malonyl-[acyl-carrier-protein] C-acyltransferase (decarboxylating) (rxn05400_c), EC 2.3.1.0
   Malonyl-acyl-carrierprotein- + 11-methyl-dodecanoyl-ACP => CO2 + ACP + 13-methyl-3-oxo-tetra-decanoyl-ACP  (cytosol)
   Genes: 767462_._3_._peg_._2155 and 767462_._3_._peg_._2159

116. 13-methyl-3-oxo-tetra-decanoyl-ACP:NADP+ oxidoreductase (rxn05401_c), EC 1.1.1.0
   NADPH + H+ + 13-methyl-3-oxo-tetra-decanoyl-ACP => NADP + 13-methyl-3-hydroxy-tetra-decanoyl-ACP  (cytosol)

117. 13-methyl-3-hydroxy-tetra-decanoyl-ACP hydro-lyase (rxn05402_c), EC 4.2.1.0
   13-methyl-3-hydroxy-tetra-decanoyl-ACP => H2O + 13-methyl-trans-tetra-dec-2-enoyl-ACP  (cytosol)

118. 13-methyl-trans-tetra-dec-2-enoyl-ACP:NAD+ oxidoreductase (A-specific) (rxn05443_c), EC 1.3.1.0
   NADH + H+ + 13-methyl-trans-tetra-dec-2-enoyl-ACP => NAD + 13-methyl-tetra-decanoyl-ACP  (cytosol)
   Genes: 767462_._3_._peg_._2149

119. 13-methyl-tetra-decanoyl-ACP:malonyl-[acyl-carrier-protein] C-acyltransferase (decarboxylating) (rxn05404_c), EC 2.3.1.0
   Malonyl-acyl-carrierprotein- + 13-methyl-tetra-decanoyl-ACP => CO2 + ACP + 15-methyl-3-oxo-hexa-decanoyl-ACP  (cytosol)
   Genes: 767462_._3_._peg_._2155 and 767462_._3_._peg_._2159

120. 15-methyl-3-oxo-hexa-decanoyl-ACP:NADP+ oxidoreductase (rxn05405_c), EC 1.1.1.0
   NADPH + H+ + 15-methyl-3-oxo-hexa-decanoyl-ACP => NADP + 15-methyl-3-hydroxy-hexa-decanoyl-ACP  (cytosol)

121. 15-methyl-3-hydroxy-hexa-decanoyl-ACP hydro-lyase (rxn05406_c), EC 4.2.1.0
   15-methyl-3-hydroxy-hexa-decanoyl-ACP => H2O + 15-methyl-trans-hexa-dec-2-enoyl-ACP  (cytosol)

122. 15-methyl-trans-hexa-dec-2-enoyl-ACP:NAD+ oxidoreductase (A-specific) (rxn05444_c), EC 1.3.1.0
   NADH + H+ + 15-methyl-trans-hexa-dec-2-enoyl-ACP => NAD + 15-methyl-hexa-decanoyl-ACP  (cytosol)
   Genes: 767462_._3_._peg_._2149

123. 4-methyl-3-oxo-hexanoyl-ACP:NADP+ oxidoreductase (rxn05360_c), EC 1.1.1.0
   NADPH + H+ + 4-methyl-3-oxo-hexanoyl-ACP => NADP + 4-methyl-3-hydroxy-hexanoyl-ACP  (cytosol)

124. 4-methyl-3-hydroxy-hexanoyl-ACP hydro-lyase (rxn05361_c), EC 4.2.1.0
   4-methyl-3-hydroxy-hexanoyl-ACP => H2O + 4-methyl-trans-hex-2-enoyl-ACP  (cytosol)

125. 4-methyl-trans-hex-2-enoyl-ACP:NAD+ oxidoreductase (A-specific) (rxn05433_c), EC 1.3.1.0
   NADH + H+ + 4-methyl-trans-hex-2-enoyl-ACP => NAD + 4-methyl-hexanoyl-ACP  (cytosol)
   Genes: 767462_._3_._peg_._2149

126. 4-methyl-hexanoyl-ACP:malonyl-[acyl-carrier-protein] C-acyltransferase (decarboxylating) (rxn05363_c), EC 2.3.1.0
   Malonyl-acyl-carrierprotein- + 4-methyl-hexanoyl-ACP => CO2 + ACP + 6-methyl-3-oxo-octanoyl-ACP  (cytosol)
   Genes: 767462_._3_._peg_._2155 and 767462_._3_._peg_._2159

127. 6-methyl-3-oxo-octanoyl-ACP:NADP+ oxidoreductase (rxn05364_c), EC 1.1.1.0
   NADPH + H+ + 6-methyl-3-oxo-octanoyl-ACP => NADP + 6-methyl-3-hydroxy-octanoyl-ACP  (cytosol)

128. 6-methyl-3-hydroxy-octanoyl-ACP hydro-lyase (rxn05365_c), EC 4.2.1.0
   6-methyl-3-hydroxy-octanoyl-ACP => H2O + 6-methyl-trans-oct-2-enoyl-ACP  (cytosol)

129. 6-methyl-trans-oct-2-enoyl-ACP:NAD+ oxidoreductase (A-specific) (rxn05434_c), EC 1.3.1.0
   NADH + H+ + 6-methyl-trans-oct-2-enoyl-ACP => NAD + 6-methyl-octanoyl-ACP  (cytosol)
   Genes: 767462_._3_._peg_._2149

130. 6-methyl-octanoyl-ACP:malonyl-[acyl-carrier-protein] C-acyltransferase (decarboxylating) (rxn05367_c), EC 2.3.1.0
   Malonyl-acyl-carrierprotein- + 6-methyl-octanoyl-ACP => CO2 + ACP + 8-methyl-3-oxo-decanoyl-ACP  (cytosol)
   Genes: 767462_._3_._peg_._2155 and 767462_._3_._peg_._2159

131. 8-methyl-3-oxo-decanoyl-ACP:NADP+ oxidoreductase (rxn05368_c), EC 1.1.1.0
   NADPH + H+ + 8-methyl-3-oxo-decanoyl-ACP => NADP + 8-methyl-3-hydroxy-decanoyl-ACP  (cytosol)

132. 8-methyl-3-hydroxy-decanoyl-ACP hydro-lyase (rxn05369_c), EC 4.2.1.0
   8-methyl-3-hydroxy-decanoyl-ACP => H2O + 8-methyl-trans-dec-2-enoyl-ACP  (cytosol)

133. 8-methyl-trans-dec-2-enoyl-ACP:NAD+ oxidoreductase (A-specific) (rxn05435_c), EC 1.3.1.0
   NADH + H+ + 8-methyl-trans-dec-2-enoyl-ACP => NAD + 8-methyl-decanoyl-ACP  (cytosol)
   Genes: 767462_._3_._peg_._2149

134. 8-methyl-decanoyl-ACP:malonyl-[acyl-carrier-protein] C-acyltransferase (decarboxylating) (rxn05371_c), EC 2.3.1.0
   Malonyl-acyl-carrierprotein- + 8-methyl-decanoyl-ACP => CO2 + ACP + 10-methyl-3-oxo-dodecanoyl-ACP  (cytosol)
   Genes: 767462_._3_._peg_._2155 and 767462_._3_._peg_._2159

135. 10-methyl-3-oxo-dodecanoyl-ACP:NADP+ oxidoreductase (rxn05372_c), EC 1.1.1.0
   NADPH + H+ + 10-methyl-3-oxo-dodecanoyl-ACP => NADP + 10-methyl-3-hydroxy-dodecanoyl-ACP  (cytosol)